AGORA2 Lactobacillus johnsonii NCC 533: CoA synthesis
Organism: Lactobacillus johnsonii NCC 533
8 reactions and 6 genes.
Reactions are grouped by the subsystem they have in other AGORA2 strains.

- apoprotein + CoA => acyl carrier protein + H+ + adenosine 3,5-bismonophosphate(4-) in the cytoplasm. acyl-carrier protein synthase (EC 2.7.8.7), encoded by 257314.11.peg.284. MetaNetX MNXR81542.
- ATP + (R)-Pantothenate => D-4-Phosphopantothenate + ADP + H+ in the cytoplasm. Pantothenate Kinase (EC 2.7.1.33), encoded by 257314.6.1657_7.peg. Rhea 16376; KEGG R03018; MetaNetX MNXR103050.
- D-4-Phosphopantothenate + ATP + L-cysteine => N-((R)-4-Phosphopantothenoyl)-L-cysteine + AMP + H+ + Diphosphate in the cytoplasm. Phosphopantothenate-Cysteine Ligase (EC 6.3.2.-, 6.3.2.5), encoded by 257314.11.peg.766. Rhea 25159; KEGG R04230; MetaNetX MNXR103120.
- N-((R)-4-Phosphopantothenoyl)-L-cysteine + H+ => CO2 + Pantetheine 4-phosphate in the cytoplasm. Phosphopantothenoylcysteine Decarboxylase (EC 4.1.1.36), encoded by 257314.6.759.peg. Rhea 16796; KEGG R03269; MetaNetX MNXR103098.
- ATP + H+ + Pantetheine 4-phosphate => Dephospho-CoA + Diphosphate in the cytoplasm. Phosphopantetheine Adenylyltransferase (Ec 2.7.7.3), encoded by 257314.6.858_15.peg. MetaNetX MNXR4514.
- ATP + Dephospho-CoA => ADP + CoA + H+ in the cytoplasm. Dephospho Coenzyme A Kinase (EC 2.7.1.24), encoded by 257314.6.1475_12.peg. Rhea 18248; KEGG R00130; MetaNetX MNXR97762.
- ATP + pantetheine <=> ADP + H+ + Pantetheine 4-phosphate in the cytoplasm. ATP:Pantothenate 4-Phosphotransferase (EC 2.7.1.33), encoded by 257314.6.1657_7.peg. MetaNetX MNXR5843.
- D-4-Phosphopantothenate + CTP + L-cysteine => N-((R)-4-Phosphopantothenoyl)-L-cysteine + CMP + H+ + Diphosphate in the cytoplasm. (R)-4-Phosphopantothenate:L-Cysteine Ligase Ec:6.3.2.5, encoded by 257314.6.759.peg. MetaNetX MNXR4400.

Genes: 257314.11.peg.284, 257314.6.1475_12.peg, 257314.6.1657_7.peg, 257314.6.759.peg, 257314.11.peg.766, 257314.6.858_15.peg